Reactions with no subsystem in an organism or community that the file does not name
Subsystem of SRR9206332.asm1 (Gibbons-Lab/2021_microbiome_course_data), a genome-scale metabolic model of an organism or community that the file does not name. It holds 28 reactions and 21 genes.

- Nicotinamide adenine dinucleotide - reduced + Phenylacetaldehyde ⇌ Nicotinamide adenine dinucleotide + Phenylethyl alcohol in the cytosol. Aryl alcohol dehydrogenase, no gene assigned.
- 5-amino-1-(5-phospho-D-ribosyl)imidazole + ATP + CO2 + H2O → 5-Carboxyamino-1-(5-phospho-D-ribosyl)imidazole + ADP + 2 H+ + Phosphate in the cytosol. Phosphoribosylaminoimidazole carboxylase, encoded by k141_3_21.
- 5-Carboxyamino-1-(5-phospho-D-ribosyl)imidazole → 5-amino-1-(5-phospho-D-ribosyl)imidazole-4-carboxylate in the cytosol. Phosphoribosylaminoimidazole carboxymutase, encoded by k141_3_22.
- L-Aspartate + H2O + O2 → Hydrogen peroxide + H+ + Ammonia + Oxaloacetate in the cytosol. L-aspartate oxidase (deaminating; oxaloacetate), encoded by k141_14_229.
- 2 Hydrogen peroxide → 2 H2O + O2 in the periplasm. Catalase  periplasm, encoded by k141_36_38.
- ATP + Ammonia + UTP → ADP + CTP + H+ + Phosphate in the cytosol. CTP synthase (NH3), encoded by k141_11_67.
- 0.000223 10-Formyltetrahydrofolate + 0.513689 L-Alanine + 0.000223 S-Adenosyl-L-methionine + 0.295792 L-Arginine + 0.241055 L-Asparagine + 0.241055 L-Aspartate + 54.1248 ATP + 0.005205 Calcium + 0.005205 Chloride + 0.000576 Coenzyme A + 0.0001 Co2+ + 0.133508 CTP + 0.000709 Copper + 0.09158 L-Cysteine + 0.026166 DATP + 0.027017 DCTP + 0.027017 DGTP + 0.026166 DTTP + 0.000223 Flavin adenine dinucleotide oxidized + 0.006715 Fe2+ + 0.007808 Iron (Fe3+) + 0.26316 L-Glutamine + 0.26316 L-Glutamate + 0.612638 Glycine + 0.215096 GTP + 48.6015 H2O + 0.094738 L-Histidine + 0.290529 L-Isoleucine + 0.195193 Potassium + 0.450531 L-Leucine + 0.343161 L-Lysine + 0.153686 L-Methionine + 0.008675 Magnesium + 0.000223 5,10-Methylenetetrahydrofolate + 0.000691 Manganese + 0.0001 Menaquinol 8 + 0.001831 Nicotinamide adenine dinucleotide + 0.000447 Nicotinamide adenine dinucleotide phosphate + 0.185265 L-Phenylalanine + 0.221055 L-Proline + 0.000223 Pyridoxal 5'-phosphate + 0.000223 Riboflavin C17H20N4O6 + 0.215792 L-Serine + 0.004338 Sulfate + 0.000223 5,6,7,8-Tetrahydrofolate + 0.000223 Thiamine diphosphate + 0.253687 L-Threonine + 0.056843 L-Tryptophan + 0.137896 L-Tyrosine + 0.1 Undecaprenyl-diphospho-N-acetylmuramoyl-(N-acetylglucosamine)-L-ala-D-glu-meso-2,6-diaminopimeloyl-D-ala-D-ala + 0.144104 UTP + 0.423162 L-Valine + 0.000341 Zinc → 53.95 ADP + 53.95 H+ + 53.9457 Phosphate + 0.773903 Diphosphate in the cytosol. Biomass reaction, no gene assigned.
- N2-Formyl-N1-(5-phospho-D-ribosyl)glycinamide + 2 H+ + 5,6,7,8-Tetrahydrofolate → N1-(5-Phospho-D-ribosyl)glycinamide + H2O + 5,10-Methenyltetrahydrofolate in the cytosol. FGFT, encoded by k141_34_37 or k141_3_16.
- Fumarate + H+ + Nicotinamide adenine dinucleotide - reduced → Nicotinamide adenine dinucleotide + Succinate in the cytosol. Fumarate reductase NADH, encoded by k141_3_105.
- D-Galactose ⇌ Alpha D galactose in the cytosol. Aldose 1 epimerase, encoded by k141_36_56.
- Alpha D galactose + ATP → ADP + Alpha-D-Galactose 1-phosphate + H+ in the cytosol. Galactokinase, encoded by k141_54_123.
- ATP + L-Glutamate + Ammonia → ADP + L-Glutamine + Phosphate in the cytosol. Glutamine synthetase, encoded by k141_54_19.
- ATP + L-Glutamate + TRNA (Glu) → AMP + L-Glutamyl-tRNA(Glu) + Diphosphate in the cytosol. Glutamyl tRNA synthetase, encoded by k141_36_57.
- Glyoxylate + 2 H+ + Nicotinamide adenine dinucleotide - reduced + Ammonia → Glycine + H2O + Nicotinamide adenine dinucleotide in the cytosol. Glycine oxidoreductase (NADH), encoded by k141_61_24.
- L-Histidinol + Nicotinamide adenine dinucleotide → 2 H+ + L-Histidinal + Nicotinamide adenine dinucleotide - reduced in the cytosol. Histidinol dehydrogenase, encoded by k141_41_29.
- H2O + L-Histidinal + Nicotinamide adenine dinucleotide → H+ + L-Histidine + Nicotinamide adenine dinucleotide - reduced in the cytosol. Histidinal dehydrogenase, encoded by k141_41_29.
- 2-C-methyl-D-erythritol 2,4-cyclodiphosphate + 2 Reduced ferredoxin + H+ → 2 Oxidized ferredoxin + 1-hydroxy-2-methyl-2-(E)-butenyl 4-diphosphate + H2O in the cytosol. 2C-methyl-D-erythritol 2,4 cyclodiphosphate dehydratase (FRDX), encoded by k141_42_126.
- Hydrogen peroxide + H+ + Nicotinamide adenine dinucleotide - reduced → 2 H2O + Nicotinamide adenine dinucleotide in the cytosol. NADH peroxidase (EC 1.11.1.1), encoded by k141_42_120 and k141_42_121. Rhea 18509, 18510; KEGG R00090; MetaNetX MNXR101879.
- H+ + Nicotinamide adenine dinucleotide - reduced + O2 → Hydrogen peroxide + Nicotinamide adenine dinucleotide in the cytosol. NADH oxidase (EC 1.6.3.1, 1.6.3.3), encoded by k141_61_8. Rhea 11264, 11265; KEGG R07171; MetaNetX MNXR102010.
- 2-(alpha-Hydroxyethyl)thiamine diphosphate ⇌ Acetaldehyde + Thiamine diphosphate in the cytosol. PDC, no gene assigned.
- 2 H+ + Pyruvate + Thiamine diphosphate → 2-(alpha-Hydroxyethyl)thiamine diphosphate + CO2 in the cytosol. Pyruvate acetaldehydetransferase (decarboxylating), encoded by k141_68_30.
- 2-(alpha-Hydroxyethyl)thiamine diphosphate + 2-Oxobutanoate → (S)-2-Aceto-2-hydroxybutanoate + H+ + Thiamine diphosphate in the cytosol. 2-aceto-2-hydroxybutanoate synthase, encoded by k141_68_30.
- 2-(alpha-Hydroxyethyl)thiamine diphosphate + Pyruvate → (S)-2-Acetolactate + H+ + Thiamine diphosphate in the cytosol. Acetolactate synthase, encoded by k141_68_30.
- H2O + Phosphonate → Hydrogen + Phosphate in the periplasm. Phosphonate hydrogenase (periplasm), encoded by k141_37_4. Rhea 29451, 29452; MetaNetX MNXR103149.
- Farnesyl diphosphate + 4 Isopentenyl diphosphate → All-trans-Heptaprenyl diphosphate + 4 Diphosphate in the cytosol. Prenyl transferase, encoded by k141_50_108.
- H2O + Urea → CO2 + 2 Ammonia in the cytosol. Urease, no gene assigned.
- Chorismate + Ammonia → Anthranilate + H2O + Pyruvate in the cytosol. Anthranilate synthase (NH3), no gene assigned.
- 2 H+ + Nicotinamide adenine dinucleotide - reduced + Ammonia + Pyruvate → L-Alanine + H2O + Nicotinamide adenine dinucleotide in the cytosol. L-alanine dehydrogenase, encoded by k141_61_24.

Genes: k141_68_30, k141_3_21, k141_3_22, k141_61_24, k141_14_229, k141_36_38, k141_11_67, k141_34_37, k141_3_16, k141_3_105, k141_54_123, k141_36_56, k141_54_19, k141_36_57, k141_41_29, k141_42_126, k141_42_120, k141_42_121, k141_61_8, k141_37_4, k141_50_108